Lysine degradation in an organism or community that the file does not name
Subsystem of Bacteroidota (hariszaf/metabolic_toy_model), a genome-scale metabolic model of an organism or community that the file does not name. It holds 6 reactions and 4 genes.
The model file names no subsystems; reactions are grouped by the subsystem or pathway that their identifiers have in BiGG, VMH, KEGG or MetaCyc, so a group may be only a fragment of its pathway.

1. N6-(L-1,3-Dicarboxypropyl)-L-lysine:NADP+ oxidoreductase (L-lysine-forming), EC 1.5.1.8
   H2O + NADP + Saccharopine <-> NADPH + 2-Oxoglutarate + L-Lysine + H+  (cytosol)
   Genes: ENSB:29fqj40rULHDSP1

2. L-lysine,NADPH:oxygen oxidoreductase (6-hydroxylating), EC 1.14.13.59
   NADPH + O2 + L-Lysine -> H2O + NADP + N6-Hydroxy-L-lysine  (cytosol)
   Genes: ENSB:k9w8fhUJXn55RzS

3. Acetyl-CoA:N6-hydroxy-L-lysine 6-acetyltransferase, EC 2.3.1.102
   Acetyl-CoA + N6-Hydroxy-L-lysine -> CoA + N6-Acetyl-N6-hydroxylysine  (cytosol)
   Genes: ENSB:GcbdTIKUG0zo1Hi

4. Butanoyl-CoA:(acceptor) 2,3-oxidoreductase, EC 1.3.1.44, 1.3.8.1
   NADH + H+ + Crotonyl-CoA -> NAD + Butyryl-CoA  (cytosol)
   Genes: ENSB:K-eR-zh4qPZsG5w

5. N6-(L-1,3-Dicarboxypropyl)-L-lysine:NAD+ oxidoreductase, EC 1.5.1.9
   H2O + NAD + Saccharopine <-> NADH + L-Glutamate + H+ + 2-Aminoadipate 6-semialdehyde  (cytosol)
   Genes: ENSB:29fqj40rULHDSP1

6. 6-Amino-2-oxohexanoate cyclation
   2-Oxo-6-aminocaproate -> H2O + H+ + delta1-Piperideine-2-carboxylate  (cytosol)

Genes: ENSB:29fqj40rULHDSP1, ENSB:k9w8fhUJXn55RzS, ENSB:K-eR-zh4qPZsG5w, ENSB:GcbdTIKUG0zo1Hi